One subsystem of output_orthofinder_from_CFT073 (PaulineGHG/aucomana), a genome-scale metabolic model of an organism or community that the file does not name: 7 reactions and 11 genes.

- 2-phospho-D-glycerate ⇌ H2O + phosphoenolpyruvate in the cytosol. Enolase, encoded by EC042_2978.
- H+ + phosphoenolpyruvate + ADP → pyruvate + ATP in the cytosol. Pyruvate kinase I, encoded by (EC042_1843) or (EC042_2021).
- H2O + ATP + pyruvate ⇌ 2 H+ + phosphate + phosphoenolpyruvate + AMP in the cytosol. Phosphoenolpyruvate synthase, encoded by EC042_1869.
- 2-phospho-D-glycerate ⇌ 3-phospho-D-glycerate in the cytosol. Probable phosphoglycerate mutase 2, encoded by (EC042_3922) or (EC042_4892) or (EC042_0775).
- β-D-fructose 1,6-bisphosphate ⇌ glycerone phosphate + D-glyceraldehyde 3-phosphate in the cytosol. Fructose-bisphosphate aldolase class II, encoded by (EC042_3134) or (EC042_2329).
- D-glyceraldehyde 3-phosphate ⇌ glycerone phosphate in the cytosol. Triosephosphate isomerase, encoded by EC042_4293.
- D-glucopyranose 6-phosphate ⇌ β-D-fructofuranose 6-phosphate in the cytosol. Glucose-6-phosphate isomerase, encoded by EC042_4395.

Subsystem: glycolysis V (Pyrococcus)